A KEGG organism pathway
Organism: Acidipropionibacterium jensenii (Prokaryotes > Bacteria > Actinomycetota > Acidipropionibacterium)
Derived from the reference map by orthology, which does not show that the pathway is active here.
Only part of this genome's gene assignments is listed here.

Reaction sequence 1:
1. IMP => Xanthosine 5'-phosphate. IMP + NAD+ + H2O <=> Xanthosine 5'-phosphate + NADH + H+ (R01130, EC 1.1.1.205). Catalysed by IMP dehydrogenase: C0Z10_03450, C0Z10_03455.
2. Xanthosine 5'-phosphate => GMP. ATP + Xanthosine 5'-phosphate + Ammonia <=> AMP + Diphosphate + GMP (R01230, EC 6.3.5.2). Catalysed by GMP synthase (glutamine-hydrolysing): C0Z10_03250, guaA (C0Z10_03480), C0Z10_03955. Alternatively: ATP + Xanthosine 5'-phosphate + L-Glutamine + H2O <=> AMP + Diphosphate + GMP + L-Glutamate (R01231, EC 6.3.5.2). Catalysed by GMP synthase (glutamine-hydrolysing): C0Z10_03250, guaA, C0Z10_03955.
3. GMP <=> GDP. ATP + GMP <=> ADP + GDP (R00332, EC 2.7.4.8). Catalysed by guanylate kinase: C0Z10_06545.
4. GDP <=> GTP. ATP + GDP <=> ADP + GTP (R00330, EC 2.7.4.6). Catalysed by nucleoside-diphosphate kinase: C0Z10_08250.

Reaction sequence 2:
1. UMP <=> UDP. ATP + UMP <=> ADP + UDP (R00158, EC 2.7.4.22). Catalysed by uridylate kinase: C0Z10_04630.
2. UDP <=> UTP. ATP + UDP <=> ADP + UTP (R00156, EC 2.7.4.6). Catalysed by nucleoside-diphosphate kinase: C0Z10_08250.
3. UTP => CTP. ATP + UTP + Ammonia <=> ADP + Orthophosphate + CTP (R00571, EC 6.3.4.2). Catalysed by CTP synthase: C0Z10_05100. Alternatively: ATP + UTP + L-Glutamine + H2O <=> ADP + Orthophosphate + CTP + L-Glutamate (R00573, EC 6.3.4.2). Catalysed by CTP synthase: C0Z10_05100.
4. CTP <=> CDP. ATP + CDP <=> ADP + CTP (R00570, EC 2.7.4.6). Catalysed by nucleoside-diphosphate kinase: C0Z10_08250.

Reaction sequence 3:
1. IMP => N6-(1,2-Dicarboxyethyl)-AMP. GTP + IMP + L-Aspartate <=> GDP + Orthophosphate + N6-(1,2-Dicarboxyethyl)-AMP (R01135, EC 6.3.4.4). Catalysed by adenylosuccinate synthase: C0Z10_02410.
2. N6-(1,2-Dicarboxyethyl)-AMP => AMP. N6-(1,2-Dicarboxyethyl)-AMP <=> Fumarate + AMP (R01083, EC 4.3.2.2). Catalysed by adenylosuccinate lyase: C0Z10_02425.
3. AMP <=> ADP. ATP + AMP <=> 2 ADP (R00127, EC 2.7.4.3). Catalysed by adenylate kinase: C0Z10_03180.
4. ADP <=> ATP. ATP + NDP <=> ADP + Nucleoside triphosphate (R00331, EC 2.7.4.6). Catalysed by nucleoside-diphosphate kinase: C0Z10_08250.

Reaction sequence 4:
1. ADP => dADP. dADP + Thioredoxin disulfide + H2O <=> Thioredoxin + ADP (R02017, EC 1.17.4.1). Catalysed by ribonucleoside-diphosphate reductase alpha chain: C0Z10_07165.
2. dADP <=> dATP. ATP + dADP <=> ADP + dATP (R01137, EC 2.7.4.6). Catalysed by nucleoside-diphosphate kinase: C0Z10_08250.
3. New starting compound: GDP => dGDP. dGDP + Thioredoxin disulfide + H2O <=> GDP + Thioredoxin (R02019, EC 1.17.4.1). Catalysed by ribonucleoside-diphosphate reductase alpha chain: C0Z10_07165.
4. dGDP <=> dGTP. ATP + dGDP <=> ADP + dGTP (R01857, EC 2.7.4.6). Catalysed by nucleoside-diphosphate kinase: C0Z10_08250.
5. New starting compound: CDP => dCDP. dCDP + Thioredoxin disulfide + H2O <=> Thioredoxin + CDP (R02024, EC 1.17.4.1). Catalysed by ribonucleoside-diphosphate reductase alpha chain: C0Z10_07165.
6. dCDP <=> dCTP. ATP + dCDP <=> ADP + dCTP (R02326, EC 2.7.4.6). Catalysed by nucleoside-diphosphate kinase: C0Z10_08250.
7. New starting compound: UDP <=> dUDP. dUDP + Thioredoxin disulfide + H2O <=> Thioredoxin + UDP (R02018, EC 1.17.4.1). Catalysed by ribonucleoside-diphosphate reductase alpha chain: C0Z10_07165.
8. dUDP <=> dUTP. ATP + dUDP <=> ADP + dUTP (R02331, EC 2.7.4.6). Catalysed by nucleoside-diphosphate kinase: C0Z10_08250.

Reaction sequence 5:
1. UDP <=> dUDP. Reaction R02018 (C0Z10_07165), as in step 7 of reaction sequence 4.
2. dUDP <=> dUTP. Reaction R02331 (C0Z10_08250), as in step 8 of reaction sequence 4.
3. dUTP => dUMP. dUTP + H2O <=> dUMP + Diphosphate (R02100, EC 3.6.1.23). Catalysed by dUTP diphosphatase: C0Z10_07045.
4. dUMP => dTMP. dUMP + 5,10-Methylenetetrahydrofolate <=> Dihydrofolate + dTMP (R02101, EC 2.1.1.45). Catalysed by thymidylate synthase: C0Z10_03905.
5. dTMP => dTDP. ATP + dTMP <=> ADP + dTDP (R02094, EC 2.7.4.9). Catalysed by dTMP kinase: tmk (C0Z10_01715).
6. dTDP <=> dTTP. ATP + dTDP <=> ADP + dTTP (R02093, EC 2.7.4.6). Catalysed by nucleoside-diphosphate kinase: C0Z10_08250.

Reaction sequence 6 (genes listed for only part of it):
1. AMP => IMP. Reaction R00181.
2. IMP => Inosine. IMP + H2O <=> Inosine + Orthophosphate (R01126, EC 3.1.3.5). Catalysed by 5'-nucleotidase: C0Z10_02655.
3. From the substrate of step 1: AMP => Adenosine. AMP + H2O <=> Adenosine + Orthophosphate (R00183, EC 3.1.3.5). Catalysed by 5'-nucleotidase: C0Z10_02655.
4. Adenosine => Inosine. Adenosine + H2O <=> Inosine + Ammonia (R01560, EC 3.5.4.4). Catalysed by adenosine deaminase: C0Z10_13230; purine-nucleoside/S-methyl-5'-thioadenosine phosphorylase / adenosine deaminase: C0Z10_08445.
5. Inosine <=> Hypoxanthine. Inosine + Orthophosphate <=> Hypoxanthine + alpha-D-Ribose 1-phosphate (R01863, EC 2.4.2.1). Catalysed by purine-nucleoside phosphorylase: C0Z10_03690; purine-nucleoside/S-methyl-5'-thioadenosine phosphorylase / adenosine deaminase: C0Z10_08445.
6. Hypoxanthine => Xanthine. Reaction R01768 or R01769.
7. Xanthine => Urate. Reaction R02103 or R02107.

Reaction sequence 7 (genes listed for only part of it):
1. GMP => Guanosine. GMP + H2O <=> Guanosine + Orthophosphate (R01227, EC 3.1.3.5). Catalysed by 5'-nucleotidase: C0Z10_02655.
2. Guanosine <=> Guanine. Guanosine + Orthophosphate <=> Guanine + alpha-D-Ribose 1-phosphate (R02147, EC 2.4.2.1). Catalysed by purine-nucleoside phosphorylase: C0Z10_03690; purine-nucleoside/S-methyl-5'-thioadenosine phosphorylase / adenosine deaminase: C0Z10_08445.
3. Guanine => Xanthine. Reaction R01676.
4. Xanthine => Urate. Reaction R02103 or R02107.

Further reactions:
- Adenine <=> AMP. AMP + Diphosphate <=> Adenine + 5-Phospho-alpha-D-ribose 1-diphosphate (R00190, EC 2.4.2.7). Catalysed by adenine phosphoribosyltransferase: C0Z10_06700.
- Adenine => Hypoxanthine. Adenine + H2O <=> Hypoxanthine + Ammonia (R01244, EC 3.5.4.2). Catalysed by adenine deaminase: add (C0Z10_03465).
- Hypoxanthine => IMP. IMP + Diphosphate <=> Hypoxanthine + 5-Phospho-alpha-D-ribose 1-diphosphate (R01132, EC 2.4.2.8). Catalysed by hypoxanthine phosphoribosyltransferase: hpt (C0Z10_01915).
- GMP => IMP. IMP + Ammonia + NADP+ <=> GMP + NADPH + H+ (R01134, EC 1.7.1.7). Catalysed by GMP reductase: C0Z10_08760.
- dGTP => Deoxyguanosine. dGTP + H2O <=> Deoxyguanosine + Triphosphate (R01856, EC 3.1.5.1). Catalysed by dGTPase: C0Z10_07485.
- dGMP => Deoxyguanosine. dGMP + H2O <=> Deoxyguanosine + Orthophosphate (R01968, EC 3.1.3.5). Catalysed by 5'-nucleotidase: C0Z10_02655.
- Deoxyguanosine <=> Guanine. Deoxyguanosine + Orthophosphate <=> Guanine + 2-Deoxy-D-ribose 1-phosphate (R01969, EC 2.4.2.1). Catalysed by purine-nucleoside phosphorylase: C0Z10_03690.
- Guanine => GMP. GMP + Diphosphate <=> Guanine + 5-Phospho-alpha-D-ribose 1-diphosphate (R01229, EC 2.4.2.8). Catalysed by hypoxanthine phosphoribosyltransferase: hpt.
- dGMP <=> dGDP. ATP + dGMP <=> ADP + dGDP (R02090, EC 2.7.4.8). Catalysed by guanylate kinase: C0Z10_06545.
- Uracil => UMP. UMP + Diphosphate <=> Uracil + 5-Phospho-alpha-D-ribose 1-diphosphate (R00966, EC 2.4.2.9). Catalysed by uracil phosphoribosyltransferase: C0Z10_01175; pyrimidine operon attenuation protein / uracil phosphoribosyltransferase: C0Z10_07300.
- UMP => Uridine. UMP + H2O <=> Uridine + Orthophosphate (R00963, EC 3.1.3.5). Catalysed by 5'-nucleotidase: C0Z10_02655.
- Uridine => UMP. ATP + Uridine <=> ADP + UMP (R00964, EC 2.7.1.48). Catalysed by uridine kinase: C0Z10_03675.
- Uridine => UMP. GTP + Uridine <=> GDP + UMP (R00968, EC 2.7.1.48). Catalysed by uridine kinase: C0Z10_03675.
- CMP => Cytidine. CMP + H2O <=> Cytidine + Orthophosphate (R00511, EC 3.1.3.5). Catalysed by 5'-nucleotidase: C0Z10_02655.
- Cytidine => CMP. ATP + Cytidine <=> ADP + CMP (R00513, EC 2.7.1.48). Catalysed by uridine kinase: C0Z10_03675.
- CMP <=> CDP. ATP + CMP <=> ADP + CDP (R00512, EC 2.7.4.25). Catalysed by CMP/dCMP kinase: cmk (C0Z10_06455).
- Cytidine => CMP. GTP + Cytidine <=> GDP + CMP (R00517, EC 2.7.1.48). Catalysed by uridine kinase: C0Z10_03675.
- Cytidine => Uridine. Cytidine + H2O <=> Uridine + Ammonia (R01878, EC 3.5.4.5). Catalysed by cytidine deaminase: C0Z10_03660.
- dCMP => dUMP. dCMP + H2O <=> dUMP + Ammonia (R01663, EC 3.5.4.12). Catalysed by dCMP deaminase: C0Z10_02685.
- dUMP => dUDP. ATP + dUMP <=> ADP + dUDP (R02098, EC 2.7.4.9). Catalysed by dTMP kinase: tmk.
- dUMP => Deoxyuridine. dUMP + H2O <=> Deoxyuridine + Orthophosphate (R02102, EC 3.1.3.5). Catalysed by 5'-nucleotidase: C0Z10_02655.
- dCMP => Deoxycytidine. dCMP + H2O <=> Deoxycytidine + Orthophosphate (R01664, EC 3.1.3.5). Catalysed by 5'-nucleotidase: C0Z10_02655.
- dCMP <=> dCDP. ATP + dCMP <=> ADP + dCDP (R01665, EC 2.7.4.25). Catalysed by CMP/dCMP kinase: cmk.
- Deoxycytidine => Deoxyuridine. Deoxycytidine + H2O <=> Deoxyuridine + Ammonia (R02485, EC 3.5.4.5). Catalysed by cytidine deaminase: C0Z10_03660.
- dCTP => dUTP. dCTP + H2O <=> dUTP + Ammonia (R02325, EC 3.5.4.13). Catalysed by dCTP deaminase: C0Z10_07160.
- dTMP => Thymidine. dTMP + H2O <=> Thymidine + Orthophosphate (R01569, EC 3.1.3.5). Catalysed by 5'-nucleotidase: C0Z10_02655.
- Thymidine <=> Thymine. Thymidine + Orthophosphate <=> Thymine + 2-Deoxy-D-ribose 1-phosphate (R01570, EC 2.4.2.4). Catalysed by thymidine phosphorylase: C0Z10_05220.
- dTTP => dTMP. dTTP + H2O <=> dTMP + Diphosphate (R11323, EC 3.6.1.-). Catalysed by nucleoside triphosphate pyrophosphatase: C0Z10_03730.
- Adenosine <=> Adenine. Adenosine + Orthophosphate <=> Adenine + alpha-D-Ribose 1-phosphate (R01561, EC 2.4.2.1). Catalysed by purine-nucleoside phosphorylase: C0Z10_03690; purine-nucleoside/S-methyl-5'-thioadenosine phosphorylase / adenosine deaminase: C0Z10_08445.
- Xanthine => Xanthosine 5'-phosphate. Xanthosine 5'-phosphate + Diphosphate <=> Xanthine + 5-Phospho-alpha-D-ribose 1-diphosphate (R02142, EC 2.4.2.8). Catalysed by hypoxanthine phosphoribosyltransferase: hpt.
- Xanthosine 5'-phosphate => Xanthosine. Xanthosine 5'-phosphate + H2O <=> Xanthosine + Orthophosphate (R02719, EC 3.1.3.5). Catalysed by 5'-nucleotidase: C0Z10_02655.
- Xanthosine <=> Xanthine. Xanthosine + Orthophosphate <=> Xanthine + alpha-D-Ribose 1-phosphate (R02297, EC 2.4.2.1). Catalysed by purine-nucleoside phosphorylase: C0Z10_03690.
- UTP => UMP. UTP + H2O <=> UMP + Diphosphate (R00662, EC 3.6.1.-). Catalysed by nucleoside triphosphate pyrophosphatase: C0Z10_03730.
- CTP => CMP. CTP + H2O <=> CMP + Diphosphate (R00515, EC 3.6.1.-). Catalysed by nucleoside triphosphate pyrophosphatase: C0Z10_03730.
- XTP => Xanthosine 5'-phosphate. XTP + H2O <=> Xanthosine 5'-phosphate + Diphosphate (R02720, EC 3.6.1.66). Catalysed by XTP/dITP diphosphohydrolase: C0Z10_03900.
- dIDP <=> dITP. ATP + dIDP <=> ADP + dITP (R03530, EC 2.7.4.6). Catalysed by nucleoside-diphosphate kinase: C0Z10_08250.
- dITP => 2'-Deoxyinosine 5'-phosphate. dITP + H2O <=> 2'-Deoxyinosine 5'-phosphate + Diphosphate (R03531, EC 3.6.1.66). Catalysed by XTP/dITP diphosphohydrolase: C0Z10_03900.
- 2'-Deoxyinosine 5'-phosphate => Deoxyinosine. 2'-Deoxyinosine 5'-phosphate + H2O <=> Deoxyinosine + Orthophosphate (R12958, EC 3.1.3.5). Catalysed by 5'-nucleotidase: C0Z10_02655.
- Deoxyinosine <=> Hypoxanthine. Deoxyinosine + Orthophosphate <=> Hypoxanthine + 2-Deoxy-D-ribose 1-phosphate (R02748, EC 2.4.2.1). Catalysed by purine-nucleoside phosphorylase: C0Z10_03690.
- IDP <=> ITP. ATP + IDP <=> ADP + ITP (R00722, EC 2.7.4.6). Catalysed by nucleoside-diphosphate kinase: C0Z10_08250.
- dAMP <=> dADP. ATP + dAMP <=> ADP + dADP (R01547, EC 2.7.4.3). Catalysed by adenylate kinase: C0Z10_03180.
- dAMP => Deoxyadenosine. dAMP + H2O <=> Deoxyadenosine + Orthophosphate (R02088, EC 3.1.3.5). Catalysed by 5'-nucleotidase: C0Z10_02655.
- Deoxyadenosine => Deoxyinosine. Deoxyadenosine + H2O <=> Deoxyinosine + Ammonia (R02556, EC 3.5.4.4). Catalysed by adenosine deaminase: C0Z10_13230.
- Deoxyadenosine <=> Adenine. Deoxyadenosine + Orthophosphate <=> Adenine + 2-Deoxy-D-ribose 1-phosphate (R02557, EC 2.4.2.1). Catalysed by purine-nucleoside phosphorylase: C0Z10_03690.

Name of this pathway: Nucleotide metabolism - Acidipropionibacterium jensenii
KEGG pathway aji01232
Class: Pathway map

Modules complete in this genome:
- Adenine ribonucleotide biosynthesis, IMP => ADP,ATP (M00049)
- Guanine ribonucleotide biosynthesis, IMP => GDP,GTP (M00050)
- Pyrimidine ribonucleotide biosynthesis, UMP => UDP/UTP,CDP/CTP (M00052)
